adenine salvage in an organism or community that the file does not name
Subsystem of filtered-Reactions.tbl (DriesClose/Validation-PaRMMoSaHN), a genome-scale metabolic model of an organism or community that the file does not name. It holds 5 reactions and 3 genes.

1. Adenine aminohydrolase, EC 3.5.4.2
   H+ + H2O + Adenine -> NH3 + HYXN  (cytosol)
   Genes: KMAKEL_02865

2. AMP:diphosphate phospho-D-ribosyltransferase, EC 2.4.2.7
   PRPP + Adenine -> H+ + AMP + PPi  (cytosol)
   Genes: KMAKEL_17280

3. GMP:diphosphate 5-phospho-alpha-D-ribosyltransferase, EC 2.4.2.22
   PRPP + Guanine -> H+ + PPi + GMP  (cytosol)
   Genes: KMAKEL_14750 or KMAKEL_17280

4. 1-(5'-Phosphoribosyl)-5-amino-4-imidazolecarboxamide:pyrophosphate phosphoribosyltransferase, EC 2.4.2.7
   PRPP + 5-Amino-4-imidazolecarboxyamide -> H+ + PPi + AICAR  (cytosol)
   Genes: KMAKEL_17280

5. adenine phosphoribosyltransferase, EC 2.4.2.7
   H+ + PPi + AICAR <-> PRPP + C04051  (cytosol)
   Genes: KMAKEL_17280